SRR9275234.asm1 (Gibbons-Lab/2021_microbiome_course_data): Amino acids and related molecules
Organism: an organism or community that the file does not name
17 reactions and 13 genes.
The model file names no subsystems; reactions are grouped by the subsystem or pathway that their identifiers have in BiGG, VMH, KEGG or MetaCyc, so a group may be only a fragment of its pathway.

reaction | equation | compartment | EC | gene rule | PMID
Tetrahydrodipicolinate acetyltransferase | Acetyl-CoA + H2O + 2,3,4,5-Tetrahydrodipicolinate <-> N Acetyl L 2 amino 6 oxopimelate + CoA | cytosol | 2.3.1.-, 2.3.1.89 | k141_932_6 | -
Acetyl L L diaminopimelate aminotransferase | N Acetyl L 2 amino 6 oxopimelate + L-Glutamate -> N6 Acetyl LL 2 6 diaminopimelate + 2-Oxoglutarate | cytosol | - | k141_429_15 | -
N6 acetyl LL 2 6 diaminoheptanedioate amidohydrolase | N6 Acetyl LL 2 6 diaminopimelate + H2O <-> LL-2,6-Diaminoheptanedioate + Acetate | cytosol | - | - | -
Histidinol phosphate transaminase | L-Glutamate + 3-(Imidazol-4-yl)-2-oxopropyl phosphate <-> 2-Oxoglutarate + L-Histidinol phosphate | cytosol | 2.6.1.9 | k141_198_5 | -
Dihydroxy acid dehydratase  2 3 dihydroxy 3 methylpentanoate | (R)-2,3-Dihydroxy-3-methylpentanoate -> R 2 Oxo 3 methylpentanoate + H2O | cytosol | - | k141_632_12 | -
Isoleucine dehydrogenase | H2O + L-Isoleucine + NAD+ <-> R 2 Oxo 3 methylpentanoate + H+ + NADH + Ammonium | cytosol | 1.4.1.20, 1.4.1.9 | - | -
Imidazole glycerol 3 phosphate synthase | L-Glutamine + 5-[(5-phospho-1-deoxyribulos-1-ylamino)methylideneamino]-1-(5-phosphoribosyl)imidazole-4-carboxamide -> 5-Amino-1-(5-Phospho-D-ribosyl)imidazole-4-carboxamide + D-erythro-1-(Imidazol-4-yl)glycerol 3-phosphate + L-Glutamate + H+ | cytosol | 2.4.2.-, 4.1.3.- | k141_169_1 or (k141_169_1 and k141_381_1) | -
Imidazoleglycerol phosphate dehydratase | D-erythro-1-(Imidazol-4-yl)glycerol 3-phosphate -> H2O + 3-(Imidazol-4-yl)-2-oxopropyl phosphate | cytosol | 4.2.1.19 | k141_198_6 | -
Imidazolonepropionase | 4-Imidazolone-5-propanoate + H2O -> N-Formimidoyl-L-glutamate | cytosol | 3.5.2.7 | k141_710_27 | -
L methionine S oxide reductase  trdrd | L Methionine S oxide + Reduced thioredoxin -> H2O + L-Methionine + Oxidized thioredoxin | cytosol | 1.8.4.13, 1.8.4.14 | k141_135_1 | -
L methionine R oxide  H2O2 | Hydrogen peroxide + L-Methionine -> H2O + L methionine R oxide | cytosol | - | k141_135_1 | -
L methionine R oxide reductase  trdrd | L methionine R oxide + Reduced thioredoxin -> H2O + L-Methionine + Oxidized thioredoxin | cytosol | - | k141_135_1 | -
Phosphoribosyl AMP cyclohydrolase | H2O + 1-(5-Phosphoribosyl)-AMP -> 1-(5-Phosphoribosyl)-5-[(5-phosphoribosylamino)methylideneamino]imidazole-4-carboxamide | cytosol | 3.5.4.19 | k141_169_2 | -
5 deoxyribos 5 ylhomocysteinase | H2O + S-Ribosyl-L-homocysteine -> L-Homocysteine + D-Ribose | cytosol | 4.4.1.21 | - | -
O succinylhomoserine lyase  methanethiol | Methanethiol + O-Succinyl-L-homoserine -> H+ + L-Methionine + Succinate | cytosol | 4.2.99.9 | k141_550_14 | -
Tryptophanase  L cysteine | L-Cysteine + H2O -> Hydrogen sulfide + Ammonium + Pyruvate | cytosol | 4.4.1.1, 4.4.1.28, 4.4.1.8 | k141_492_10 | -
2 keto 4 methylthiobutyrate transamination | 2-keto-4-methylthiobutyrate + L-Aspartate -> L-Methionine + Oxaloacetate | cytosol | - | k141_370_30 | -